Path2Models BMID000000142506: Butirosin and neomycin biosynthesis
Organism: Neisseria meningitidis serogroup B (strain G2136)
1 reaction and 1 gene.
The model assigns no subsystems; reactions are grouped by the KEGG pathway of their KEGG reaction, so a group may be only a fragment of its pathway. Arrows are two-way because the pipeline did not curate directions.

reaction | equation | compartment | EC | gene rule | PMID
ATP:D-glucose 6-phosphotransferase | H(+) + beta-D-glucose 6-phosphate(2-) + ADP <-> ATP + D-glucopyranose | intracellular | 2.7.1.1, 2.7.1.2 | NMBG2136_1288 | -